Anaplerotic Reactions in Achromobacter xylosoxidans
Subsystem of Achromobacter xylosoxidans GCA_001566985.1 (cristalzucsd/Achromobacter_xylosoxidans), a genome-scale metabolic model of Achromobacter xylosoxidans. It holds 8 reactions and 11 genes.
The model file names no subsystems; reactions are grouped by the subsystem or pathway that their identifiers have in BiGG, VMH, KEGG or MetaCyc, so a group may be only a fragment of its pathway.

- Inorganic triphosphate + H2O -> H+ + Phosphate + Diphosphate in the cytoplasm. Inorganic triphosphatase (EC 3.6.1.25), encoded by G_KXJ63281__46__1 [KXJ63281.1] or G_KXJ64085__46__1 [KXJ64085.1]. Rhea 14158, 14160; KEGG R00138; MetaNetX MNXR103069.
- Diphosphate + H2O -> H+ + 2 Phosphate in the cytoplasm. Inorganic diphosphatase (EC 3.6.1.1), encoded by G_KXJ67728__46__1 [KXJ67728.1]. Rhea 24577, 24576; KEGG R00004; MetaNetX MNXR100808.
- Isocitrate -> Glyoxylate + Succinate in the cytoplasm. Isocitrate lyase (EC 4.1.3.1), encoded by G_KXJ66606__46__1 [KXJ66606.1]. Rhea 13248, 13245; KEGG R00479; MetaNetX MNXR100789.
- Acetyl-CoA + Glyoxylate + H2O -> H+ + L-Malate + CoA in the cytoplasm. Malate synthase (EC 2.3.3.9), encoded by G_KXJ67170__46__1 [KXJ67170.1]. Rhea 18181, 18182; KEGG R00472; MetaNetX MNXR101347.
- NAD+ + L-Malate -> Pyruvate + NADH + CO2 in the cytoplasm. Malic enzyme (NAD) (EC 1.1.1.38, 1.1.1.39), encoded by G_KXJ67356__46__1 [KXJ67356.1]. Rhea 12655, 12654; KEGG R00214; MetaNetX MNXR101446.
- L-Malate + NADP+ -> NADPH + Pyruvate + CO2 in the cytoplasm. Malic enzyme (NADP) (EC 1.1.1.40), encoded by G_KXJ67369__46__1 [KXJ67369.1] or G_KXJ67297__46__1 [KXJ67297.1] or G_KXJ65851__46__1 [KXJ65851.1]. Rhea 18255, 18256; KEGG R00216; MetaNetX MNXR101443.
- ATP + Oxaloacetate -> Phosphoenolpyruvate + ADP + CO2 in the cytoplasm. Phosphoenolpyruvate carboxykinase (EC 4.1.1.49), encoded by G_KXJ62842__46__1 [KXJ62842.1]. Rhea 18620, 18618; KEGG R00341; MetaNetX MNXR103099.
- Phosphoenolpyruvate + H2O + CO2 -> H+ + Phosphate + Oxaloacetate in the cytoplasm. Phosphoenolpyruvate carboxylase (EC 4.1.1.31), encoded by G_KXJ63346__46__1 [KXJ63346.1]. Rhea 23073, 23072; KEGG R00345; MetaNetX MNXR103096.